One subsystem of AGORA2 Staphylococcus aureus M1216, a genome-scale metabolic model of Staphylococcus aureus M1216, version 2.01: 14 reactions and 13 genes.

- D-ribulose 5-phosphate(2-) → 3,4-dihydroxy-2-butanone 4-phosphate + Formate + H+ in the cytosol. 3,4-Dihydroxy-2-butanone-4-phosphate synthase (EC 4.1.99.12), encoded by 1158477.3.1203_6.peg.
- 4-(1-D-Ribitylamino)-5-aminouracil + 3,4-dihydroxy-2-butanone 4-phosphate → 6,7-Dimethyl-8-(1-D-ribityl)lumazine + 2 H2O + phosphate in the cytosol. riboflavin synthase (EC 2.5.1.9), encoded by 1158477.3.1202_8.peg.
- 2 6,7-Dimethyl-8-(1-D-ribityl)lumazine → 4-(1-D-Ribitylamino)-5-aminouracil + Riboflavin in the cytosol. riboflavin synthase (EC 2.5.1.9), encoded by 1158477.3.1204_10.peg.
- ATP + Riboflavin → ADP + FMN + H+ in the cytosol. Riboflavin Kinase (EC 2.7.1.26), encoded by 1158477.3.655_17_19.peg.
- ATP + FMN + H+ → FAD + Diphosphate in the cytosol. FMN Adenylyltransferase (EC 2.7.7.2), encoded by 1158477.3.655_17_19.peg.
- FMN + H+ + NADH → Reduced FMN + NAD+ in the cytosol. FMN reductase (EC 1.5.1.29), encoded by U79_RS16100.
- 2,5-Diamino-6-(ribosylamino)-4-(3H)-pyrimidinone 5-phosphate + H2O + H+ → 5-Amino-6-(5-phosphoribosylamino)uracil + Ammonium in the cytosol. diaminohydroxyphosphoribosylaminopryrimidine deaminase (25drapp) (EC 3.5.4.26), encoded by 1158477.3."1205_2_5.peg or 1158477.3.1206_2_5".peg.
- 5-Amino-6-(5-phosphoribosylamino)uracil + H+ + NADPH → 5-Amino-6-(5-phosphoribitylamino)uracil + NADP+ in the cytosol. 5-amino-6-(5-phosphoribosylamino)uracil reductase (EC 1.1.1.193), encoded by 1158477.3."1205_2_5.peg or 1158477.3.1206_2_5".peg.
- 5-Amino-6-(5-phosphoribitylamino)uracil + H2O → 4-(1-D-Ribitylamino)-5-aminouracil + phosphate in the cytosol. pyrimidine phosphatase (EC 3.1.3.-), encoded by 1158477.3.356.peg.
- 4 Fe2+ + 4 H+ + O2 → 4 Fe3+ + 2 H2O in the cytosol. Ferroxidase (EC 1.16.3.1), encoded by U79_RS11565.
- GTP + 3 H2O → 2,5-Diamino-6-hydroxy-4-(5-phosphoribosylamino)-pyrimidine + Formate + 2 H+ + Diphosphate in the cytosol. GTP cyclohydrolase II (EC 3.5.4.25), encoded by 1158477.3.1203_6.peg.
- 2,5-Diamino-6-hydroxy-4-(5-phosphoribosylamino)-pyrimidine + H2O + H+ → 5-Amino-6-(5-phosphoribosylamino)uracil + Ammonium in the cytosol. diaminohydroxyphosphoribosylaminopyrimidine deaminase (EC 3.5.4.26), no gene assigned.
- ATP + GTP → AMP + Guanosine 3-diphosphate 5-triphosphate + H+ in the cytosol. GTP diphosphokinase (EC 2.7.6.5), encoded by U79_RS09300 or (U79_RS13325 or U79_RS06000).
- H2O + NMN → phosphate + N-Ribosylnicotinamide in the cytosol. 5-Nucleotidase (dTMP) (EC 3.1.3.35, 3.1.3.5, 3.1.3.89), encoded by U79_RS14455.

Genes: 1158477.3."1205_2_5.peg, 1158477.3.1206_2_5".peg, 1158477.3.1203_6.peg, U79_RS11565, 1158477.3.655_17_19.peg, U79_RS16100, U79_RS09300, U79_RS13325, U79_RS06000, U79_RS14455, 1158477.3.356.peg, 1158477.3.1202_8.peg, 1158477.3.1204_10.peg

Subsystem: Vitamin B2 metabolism